Pentose phosphate pathway in Saccharomyces cerevisiae S288C
Subsystem of Results_151006_Aerobic_0.25_iMM904_NADcorrected_1127_FTHFLm_g_m_n_c (tlawrence3/Tasmanian-Devil), a genome-scale metabolic model of Saccharomyces cerevisiae S288C. It holds 12 reactions and 17 genes.
The model file names no subsystems; reactions are grouped by the subsystem or pathway that their identifiers have in BiGG, VMH, KEGG or MetaCyc, so a group may be only a fragment of its pathway.

reaction | equation | compartment | EC | gene rule | PMID
R_G6PDH2 | D Glucose 6 phosphate → 6 phospho D glucono 1 5 lactone | cytosol | - | ZWF1 | -
6-phosphogluconolactonase | 6 phospho D glucono 1 5 lactone → 6 Phospho D gluconate | cytosol | 3.1.1.31 | SOL1 or SOL3 or SOL4 or SOL2 | -
Phosphogluconate dehydrogenase | 6 Phospho D gluconate → CO2 + D Ribulose 5 phosphate | cytosol | 1.1.1.351, 1.1.1.44 | GND2 or GND1 | -
Ribulose 5-phosphate 3-epimerase | D Ribulose 5 phosphate ⇌ D Xylulose 5 phosphate | cytosol | 5.1.3.1 | RPE1 | -
Transketolase | alpha D Ribose 5 phosphate + D Xylulose 5 phosphate ⇌ Glyceraldehyde 3 phosphate + Sedoheptulose 7 phosphate | cytosol | 2.2.1.1 | TKL2 or TKL1 | -
Transaldolase | Glyceraldehyde 3 phosphate + Sedoheptulose 7 phosphate ⇌ D Erythrose 4 phosphate + D Fructose 6 phosphate | cytosol | 2.2.1.2 | TAL1 or NQM1 | -
Sedoheptulose 1,7-bisphosphate D-glyceraldehyde-3-phosphate-lyase | Sedoheptulose 1 7 bisphosphate ⇌ Dihydroxyacetone_phosphate + D Erythrose 4 phosphate | cytosol | 4.1.2, 4.1.2.13 | FBA1 | -
Transketolase | D Erythrose 4 phosphate + D Xylulose 5 phosphate ⇌ D Fructose 6 phosphate + Glyceraldehyde 3 phosphate | cytosol | 2.2.1.1 | TKL1 or TKL2 | -
Phosphofructokinase (s7p) | Sedoheptulose 7 phosphate → Sedoheptulose 1 7 bisphosphate | cytosol | 2.7.1, 2.7.1.11 | PFK1 and PFK2 | -
Ribose-5-phosphate isomerase | alpha D Ribose 5 phosphate ⇌ D Ribulose 5 phosphate | cytosol | 5.3.1.6 | RKI1 | -
Glucose 6 phosphate dehydrogenase  endoplasmic reticulum | D Glucose 6 phosphate → 6 phospho D glucono 1 5 lactone | endoplasmic reticulum | 1.1.1.363, 1.1.1.49 | - | -
Glucose 6 phosphate isomerase | D Glucose 6 phosphate ⇌ beta D glucose 6 phosphate | cytosol | 5.1.3.15, 5.3.1.9 | PGI1 | -